Phenylalanine, tyrosine and tryptophan biosynthesis in Campylobacter jejuni subsp. jejuni NCTC 11168 = ATCC 700819
Subsystem of KBase model GCF_000009085.1, a genome-scale metabolic model of Campylobacter jejuni subsp. jejuni NCTC 11168 = ATCC 700819. It holds 19 reactions and 16 genes.
The model file names no subsystems; reactions are grouped by the subsystem or pathway that their identifiers have in BiGG, VMH, KEGG or MetaCyc, so a group may be only a fragment of its pathway.

- ATP + Shikimate ⇌ ADP + H+ + 3-phosphoshikimate in the cytosol. ATP:shikimate 3-phosphotransferase (EC 2.7.1.71), encoded by aroK [Cj0387].
- Phosphoenolpyruvate + 3-phosphoshikimate ⇌ Phosphate + 5-O--1-Carboxyvinyl-3-phosphoshikimate in the cytosol. Phosphoenolpyruvate:3-phosphoshikimate 5-O-(1-carboxyvinyl)-transferase (EC 2.5.1.19), encoded by aroA [Cj0895c].
- 5-O--1-Carboxyvinyl-3-phosphoshikimate → Phosphate + Chorismate in the cytosol. 5-O-(1-Carboxyvinyl)-3-phosphoshikimate phosphate-lyase (chorismate-forming) (EC 4.2.3.5), encoded by aroC [Cj1634c].
- L-Glutamine + Chorismate → Pyruvate + L-Glutamate + H+ + Anthranilate in the cytosol. Chorismate pyruvate-lyase (amino-accepting) (EC 4.1.3.27), encoded by trpD [Cj0346] and trpE [Cj0345].
- Anthranilate + PRPP → PPi + H+ + N-5-phosphoribosyl-anthranilate in the cytosol. N-(5-Phospho-D-ribosyl)anthranilate:pyrophosphate phosphoribosyl-transferase (EC 2.4.2.18), encoded by trpD [Cj0346].
- N-5-phosphoribosyl-anthranilate ⇌ 1-(2-carboxyphenylamino)-1-deoxyribulose 5-phosphate in the cytosol. N-(5-Phospho-beta-D-ribosyl)anthranilate ketol-isomerase (EC 5.3.1.24), encoded by trpF [Cj0347].
- H+ + 1-(2-carboxyphenylamino)-1-deoxyribulose 5-phosphate → H2O + CO2 + Indoleglycerol phosphate in the cytosol. 1-(2-Carboxyphenylamino)-1-deoxy-D-ribulose-5-phosphate carboxy-lyase(cyclizing) (EC 4.1.1.48), encoded by trpC [Cj0498].
- Indoleglycerol phosphate ⇌ Glyceraldehyde3-phosphate + indol in the cytosol. (1S,2R)-1-C-(indol-3-yl)glycerol 3-phosphate D-glyceraldehyde-3-phosphate-lyase (EC 4.1.2.8, 4.2.1.20), encoded by trpB [Cj0348] and trpA [Cj0349].
- L-Serine + indol → H2O + L-Tryptophan in the cytosol. L-serine hydro-lyase (adding indole; L-tryptophan-forming) (EC 4.2.1.122, 4.2.1.20), encoded by trpB [Cj0348] and trpA [Cj0349].
- NH3 + Chorismate → H2O + Pyruvate + H+ + Anthranilate in the cytosol. chorismate pyruvate-lyase (amino-accepting; anthranilate-forming) (EC 4.1.3.27), encoded by trpD [Cj0346] and trpE [Cj0345].
- Chorismate → Prephenate in the cytosol. Chorismate pyruvatemutase (EC 5.4.99.5), no gene assigned.
- NAD + Prephenate → NADH + CO2 + p-hydroxyphenylpyruvate in the cytosol. Prephenate:NAD+ oxidoreductase(decarboxylating) (EC 1.3.1.12), encoded by tyrA [Cj0130].
- NADP + Prephenate → NADPH + CO2 + p-hydroxyphenylpyruvate in the cytosol. Prephenate:NADP+ oxidoreductase(decarboxylating) (EC 1.3.1.13), encoded by tyrA [Cj0130].
- H+ + Prephenate → H2O + CO2 + Phenylpyruvate in the cytosol. prephenate hydro-lyase (decarboxylating; phenylpyruvate-forming) (EC 4.2.1.51, 4.2.1.91), encoded by pheA [Cj0316].
- Oxaloacetate + Pretyrosine ⇌ L-Aspartate + Prephenate in the cytosol. L-arogenate:2-oxoglutarate aminotransferase (EC 2.6.1.57, 2.6.1.78), encoded by hisC [Cj0317].
- NADP + Shikimate ⇌ NADPH + H+ + 3-Dehydroshikimate in the cytosol. Shikimate:NADP+ 3-oxidoreductase (EC 1.1.1.25, 1.1.1.282), encoded by aroE [Cj0405].
- H2O + Phosphoenolpyruvate + D-Erythrose4-phosphate → Phosphate + DAHP in the cytosol. Phosphoenolpyruvate:D-erythrose-4-phosphate C-(1-carboxyvinyl)transferase (phosphate hydrolysing, 2-carboxy-2-oxoethyl-forming) (EC 2.5.1.54, 4.1.2.15), encoded by Cj0716.
- DAHP → Phosphate + 5-Dehydroquinate in the cytosol. 2-Dehydro-3-deoxy-D-arabino-heptonate 7-phosphate phosphate-lyase (cyclyzing) (EC 4.2.3.4), encoded by aroB [Cj1008c].
- 5-Dehydroquinate → H2O + 3-Dehydroshikimate in the cytosol. 3-Dehydroquinate hydro-lyase (EC 4.2.1.10), encoded by aroQ [Cj0066c].